Exchange and demand reactions in Anaerostipes hadrus 1 (metagenomic species pangenome msp_0107)
Subsystem of Gut microbiome atlas model msp_0107, a genome-scale metabolic model of Anaerostipes hadrus 1 (metagenomic species pangenome msp_0107). It holds 146 reactions.

Boundary reactions, boundary, both ways: Cl-; Cu2+; Mg; Ca2+; H2O; H2; Fe2+; fe3; L-Alanine; L-Arginine; L-Asparagine; L-Aspartate; L-Cysteine; L-Glutamate; L-Glutamine; L-Histidine; L-Isoleucine; L-Leucine; L-Lysine; L-Methionine; L-Phenylalanine; L-Threonine; L-Tryptophan; L-Tyrosine; L-Valine; Glycine; L-Proline; Mn2+; Co2+; Folate; H+; Zn2+; L-Serine.
Boundary reactions, boundary, enters the system: Sulfate; Nitrite; Phosphate; D-Glucose; Adenosine; AMP; Deoxyadenosine; Deoxycytidine; D-Ribose; Heme; HYXN; Inosine; LACT; Maltose; Niacin; Pyridoxal; Riboflavin; Thymidine; Thyminose; Uracil; Uridine; PAN; D-Fructose; D-Mannose; beta D-Galactose; Starch; Melibiose.
Boundary reactions, boundary, leaves the system: NH3; Biomass; Butyrate; D-Lactate; Ethanol; Formate; L-Lactate; Propionate; CO2; Acetate; Succinate; (S,S)-2,3-Butanediol; BDOH; H2S; Acetaldehyde; Choline; Acetoacetate; Formaldehyde; Fumarate; indol; Isovaleric acid.
Boundary reactions, boundary, closed by default: O2; Allantoin; Amylotriose; BIOT; Cytidine; Cytosine; D-Alanine; Deoxyguanosine; Deoxyinosine; Deoxyuridine; GLUM; Glycerol; GSH; Guanine; Homocysteine; L-Arabinose; L-Inositol; Ornithine; PPi; XAN; (R)-3-Hydroxybutanoate; 5'-Deoxyadenosine; Calomide; Cbl; Citrate; Cys-Gly; Dulcose; Glycolaldehyde; Maltohexaose; Methanol; N-Acetyl-D-glucosamine; PM; Putrescine; Salicin; Sorbitol; Spermidine; Sucrose; Taurine; Thiamin; TRHL; Ursin; Oxidized glutathione; Adenine; Nicotinamide; 4-Hydroxybenzoate; D-Glutamate; N-Acetyl-D-mannosamine; Siroheme; Selenate; Menaquinone 7; 2-Demethylmenaquinone 8; Menaquinone 8; Ubiquinone-8; ABEE; Neu5Ac; Nicotinamide ribonucleotide; 1,2-Diacyl-sn-glycerol dioctadecanoyl; Oxalate; D-Mannitol; L-Fucose; Arabinan; Amylose; Melitose; H2O2; Sulfite.